N-glycan degradation in Enterococcus faecalis T2
Subsystem of AGORA2 Enterococcus faecalis T2, a genome-scale metabolic model of Enterococcus faecalis T2, version 2.01. It holds 5 reactions and 10 genes.

1. CMP-N-acetylneuraminate:alpha-N-acetylneuraminyl-2,3-beta-D-galactoside alpha-2,8-N-acetylneuraminyltransferase (ANANBGANANT)
   CMP-N-acetyl-beta-neuraminate(2-) + alpha-N-acetylneuraminosyl-(2->3)-beta-D-galactosyl-(1->4)-beta-D-glucosylceramide(1-) <-> CMP + GD3 + H+  (cytosol)
   Genes: EFBG_RS11675

2. CMP-N-acetylneuraminate:alpha-N-acetylneuraminyl-2,3-beta-D-galactoside alpha-2,8-N-acetylneuraminyltransferase (ANANGAANT)
   alpha-N-Acetylneuraminyl-2,3-beta-D-galactosyl-R + CMP-N-acetyl-beta-neuraminate(2-) <-> alpha-N-Acetylneuraminyl-2,8-alpha-N-acetylneuraminyl-2,3-beta-D- galactosyl-R + CMP + H+  (cytosol)
   Genes: EFBG_RS11675

3. Acylneuraminyl hydrolase (ANH)
   N-acetylneuraminate + GT1b <-> GQ1 + H2O  (cytosol)
   Genes: EFBG_RS20430 or EFBG_RS21825 or EFBG_RS11870 or EFBG_RS21800 or WP_010708228.1

4. Acylneuraminyl hydrolase (ANMNLH)
   N-acetylneuraminate + D-galactosyl-N-acylsphingosine + H+ <-> N-Acetylneuraminyl-Galactosylceramide + H2O  (cytosol)
   Genes: EFBG_RS21800 or WP_010708228.1 or EFBG_RS20430 or EFBG_RS21825 or EFBG_RS11870

5. D-Galactosyl-N-acetyl-D-galactosaminyl-(N-acetylneuraminyl)-D- galactosyl-D-glucosylceramide galactohydrolase (GAGDGGCGH)
   ganglioside GM1 + H2O <-> N-Acetyl-D-galactosaminyl-1,4-beta-N-acetylneuraminyl-2,3-alpha-D- galactosyl-1,4-beta-D-glucosylceramide + D-Galactose  (cytosol)
   Genes: WP_002360118.1 or WP_002297670.1 or WP_033607434.1 or EFBG_RS19475

Genes: EFBG_RS11675, EFBG_RS20430, EFBG_RS21825, EFBG_RS11870, EFBG_RS21800, WP_010708228.1, WP_002360118.1, WP_002297670.1, WP_033607434.1, EFBG_RS19475